One subsystem of Path2Models BMID000000142163, a genome-scale metabolic model of Turneriella parva (strain ATCC BAA-1111 / DSM 21527 / NCTC 11395 / H): 9 reactions and 5 genes.
The model assigns no subsystems; reactions are grouped by the KEGG pathway of their KEGG reaction, so a group may be only a fragment of its pathway. Arrows are two-way because the pipeline did not curate directions.

1. ATP:FMN adenylyltransferase, EC 2.7.7.2
   H(+) + ATP + flavin mononucleotide <=> diphosphate(3-) + FAD  (intracellular)
   Genes: Turpa_3906
   KEGG R00161

2. GTP 7,8-8,9-dihydrolase (diphosphate-forming), EC 3.5.4.25
   3 H2O + GTP <=> 2 H(+) + diphosphate(3-) + formate + 2,5-diamino-4-hydroxy-6-(5-phosphonatoribosylamino)pyrimidine(3-)  (intracellular)
   Genes: Turpa_0255
   KEGG R00425

3. 2,5-Diamino-6-hydroxy-4-(5-phosphoribosylamino)-pyrimidine 2-aminohydrolase, EC 3.5.4.26
   H(+) + H2O + 2,5-diamino-4-hydroxy-6-(5-phosphonatoribosylamino)pyrimidine(3-) <=> NH4(+) + 5-amino-6-(5-phospho-D-ribosylamino)uracil  (intracellular)
   Genes: Turpa_1415
   KEGG R03459

4. 5-amino-6-(5-phosphoribitylamino)uracil:NADP+ 1'-oxidoreductase, EC 1.1.1.193
   H(+) + 5-amino-6-(5-phospho-D-ribosylamino)uracil + NADPH <=> 5-amino-6-(5-phospho-D-ribitylamino)uracil + NADP(+)  (intracellular)
   Genes: Turpa_1415
   KEGG R03458

5. D-ribulose 5-phosphate formate-lyase (L-3,4-dihydroxybutan-2-one 4-phosphate-forming), EC 4.1.99.12
   H(+) + 1-deoxy-L-glycero-tetrulose 4-phosphate + formate <=> D-ribulose 5-phosphate(2-)  (intracellular)
   Genes: Turpa_0255
   KEGG R07281

6. ATP:riboflavin 5'-phosphotransferase, EC 2.7.1.26
   H(+) + flavin mononucleotide + ADP <=> riboflavin + ATP  (intracellular)
   Genes: Turpa_3906
   KEGG R00549

7. 6,7-Dimethyl-8-(1-D-ribityl)lumazine:6,7-dimethyl-8-(1-D-ribityl)lumazine 2,3-butanediyltransferase, EC 2.5.1.9
   H(+) + riboflavin + 5-amino-6-(D-ribitylamino)uracil <=> H(+) + 2 6,7-dimethyl-8-(1-D-ribityl)lumazine  (intracellular)
   Genes: Turpa_3200
   KEGG R00066

8. 5-amino-6-(D-ribitylamino)uracil butanedionetransferase, EC 2.5.1.78, 2.5.1.9
   H(+) + 6,7-dimethyl-8-(1-D-ribityl)lumazine + 2 H2O + phosphate <=> H(+) + 1-deoxy-L-glycero-tetrulose 4-phosphate + 5-amino-6-(D-ribitylamino)uracil  (intracellular)
   Genes: Turpa_2594
   KEGG R04457

9. CTP:riboflavin 5'-phosphotransferase, EC 2.7.1.161
   H(+) + CDP + flavin mononucleotide <=> riboflavin + CTP(3-)  (intracellular)
   Genes: Turpa_3906
   KEGG R08574

Genes: Turpa_0255, Turpa_3906, Turpa_1415, Turpa_2594, Turpa_3200

Subsystem: Riboflavin metabolism